One subsystem of AGORA 1.03 Bacillus thermoamylovorans, a genome-scale metabolic model of Bacillus thermoamylovorans: 167 reactions and 29 genes (part 2 of 2).

reaction | equation | compartment | EC | gene rule | PMID
14mtpalm2eACP[c][e]:nad[c]P+ oxidoreductase (A-specific) | 14-methyl-trans-hexa-dec-2-enoyl-ACP + H+ + NADPH → 14-methyl-hexa-decanoyl-ACP + NADP+ | cytosol | - | g.239847.CDS.1033 | -
14-methyl-trans-hexa-dec-2-enoyl-ACPNAD+ oxidoreductase (A-specific) | 14-methyl-trans-hexa-dec-2-enoyl-ACP + H+ + NADH → 14-methyl-hexa-decanoyl-ACP + NAD+ | cytosol | - | g.239847.CDS.1532 | -
12-methyl-trans-tetra-dec-2-enoyl-ACPNAD+ oxidoreductase (A-specific) | 12-methyl-trans-tetra-dec-2-enoyl-ACP + H+ + NADH → 12-methyl-tetra-decanoyl-ACP + NAD+ | cytosol | - | g.239847.CDS.1532 | -
10-methyl-trans-dodec-2-enoyl-ACPNAD+ oxidoreductase (A-specific) | 10-methyl-trans-dodec-2-enoyl-ACP + H+ + NADH → 10-methyl-dodecanoyl-ACP + NAD+ | cytosol | - | g.239847.CDS.1532 | -
8-methyl-trans-dec-2-enoyl-ACPNAD+ oxidoreductase (A-specific) | 8-methyl-trans-dec-2-enoyl-ACP + H+ + NADH → 8-methyl-decanoyl-ACP + NAD+ | cytosol | - | g.239847.CDS.1532 | -
6-methyl-trans-oct-2-enoyl-ACPNAD+ oxidoreductase (A-specific) | 6-methyl-trans-oct-2-enoyl-ACP + H+ + NADH → 6-methyl-octanoyl-ACP + NAD+ | cytosol | - | g.239847.CDS.1532 | -
4-methyl-trans-hex-2-enoyl-ACPNAD+ oxidoreductase (A-specific) | 4-methyl-trans-hex-2-enoyl-ACP + H+ + NADH → 4-methyl-hexanoyl-ACP + NAD+ | cytosol | - | g.239847.CDS.1532 | -
10mtundec2eACP[c][e]:nad[c]P+ oxidoreductase (A-specific) | 10-methyl-trans-undec-2-enoyl-ACP + H+ + NADPH → 10-methyl-undecanoyl-ACP + NADP+ | cytosol | - | g.239847.CDS.1033 | -
10-methyl-undecanoyl-ACPmalonyl-[acyl-carrier-protein] C-acyltransferase (decarboxylating) | 10-methyl-undecanoyl-ACP + H+ + Malonyl-[acyl-carrier protein] → 12-methyl-3-oxo-tridecanoyl-ACP + acyl carrier protein + CO2 | cytosol | - | g.239847.CDS.1264 and g.239847.CDS.1548 | -
12-methyl-3-oxo-tridecanoyl-ACPNADP+ oxidoreductase | 12-methyl-3-oxo-tridecanoyl-ACP + H+ + NADPH ⇌ 12-methyl-3-hydroxy-tridecanoyl-ACP + NADP+ | cytosol | - | g.239847.CDS.1347 or g.239847.CDS.1155 or g.239847.CDS.3553 or g.239847.CDS.1746 or g.239847.CDS.1265 or g.239847.CDS.2479 or g.239847.CDS.1245 or g.239847.CDS.2902 or g.239847.CDS.1696 or g.239847.CDS.551 or g.239847.CDS.183 or g.239847.CDS.612 | -
10-methyl-trans-undec-2-enoyl-ACPNAD+ oxidoreductase (A-specific) | 10-methyl-trans-undec-2-enoyl-ACP + H+ + NADH → 10-methyl-undecanoyl-ACP + NAD+ | cytosol | - | g.239847.CDS.1532 | -
12mttritec2eACP[c][e]:nad[c]P+ oxidoreductase (A-specific) | 12-methyl-trans-tridec-2-enoyl-ACP + H+ + NADPH → 12-methyl-tridecanoyl-ACP + NADP+ | cytosol | - | g.239847.CDS.1033 | -
12-methyl-tridecanoyl-ACPmalonyl-[acyl-carrier-protein] C-acyltransferase (decarboxylating) | 12-methyl-tridecanoyl-ACP + H+ + Malonyl-[acyl-carrier protein] → 14-methyl-3-oxo-pentadecanoyl-ACP + acyl carrier protein + CO2 | cytosol | - | g.239847.CDS.1548 and g.239847.CDS.1264 | -
14-methyl-3-oxo-pentadecanoyl-ACPNADP+ oxidoreductase | 14-methyl-3-oxo-pentadecanoyl-ACP + H+ + NADPH ⇌ 14-methyl-3-hydroxy-pentadecanoyl-ACP + NADP+ | cytosol | - | g.239847.CDS.3553 or g.239847.CDS.1347 or g.239847.CDS.1155 or g.239847.CDS.1245 or g.239847.CDS.1265 or g.239847.CDS.2479 or g.239847.CDS.1746 or g.239847.CDS.2902 or g.239847.CDS.551 or g.239847.CDS.183 or g.239847.CDS.612 or g.239847.CDS.1696 | -
12-methyl-trans-tridec-2-enoyl-ACPNAD+ oxidoreductase (A-specific) | 12-methyl-trans-tridec-2-enoyl-ACP + H+ + NADH → 12-methyl-tridecanoyl-ACP + NAD+ | cytosol | - | g.239847.CDS.1532 | -
14mtpentdec2eACP[c][e]:nad[c]P+ oxidoreductase (A-specific) | 14-methyl-trans-pentadec-2-enoyl-ACP + H+ + NADPH → 14-methyl-pentadecanoyl-ACP + NADP+ | cytosol | - | g.239847.CDS.1033 | -
14-methyl-trans-pentadec-2-enoyl-ACPNAD+ oxidoreductase (A-specific) | 14-methyl-trans-pentadec-2-enoyl-ACP + H+ + NADH → 14-methyl-pentadecanoyl-ACP + NAD+ | cytosol | - | g.239847.CDS.1532 | -
4mtpent2eACP[c][e]:nad[c]P+ oxidoreductase (A-specific) | 4-methyl-trans-pent-2-enoyl-ACP + H+ + NADPH → 4-methyl-pentanoyl-ACP + NADP+ | cytosol | - | g.239847.CDS.1033 | -
4-methyl-pentanoyl-ACPmalonyl-[acyl-carrier-protein] C-acyltransferase (decarboxylating) | 4-methyl-pentanoyl-ACP + H+ + Malonyl-[acyl-carrier protein] → 6-methyl-3-oxo-heptanoyl-ACP + acyl carrier protein + CO2 | cytosol | - | g.239847.CDS.1548 and g.239847.CDS.1264 | -
6-methyl-3-oxo-heptanoyl-ACPNADP+ oxidoreductase | 6-methyl-3-oxo-heptanoyl-ACP + H+ + NADPH ⇌ 6-methyl-3-hydroxy-heptanoyl-ACP + NADP+ | cytosol | - | g.239847.CDS.1347 or g.239847.CDS.1155 or g.239847.CDS.3553 or g.239847.CDS.1245 or g.239847.CDS.1265 or g.239847.CDS.1746 or g.239847.CDS.2479 or g.239847.CDS.2902 or g.239847.CDS.1696 or g.239847.CDS.551 or g.239847.CDS.183 or g.239847.CDS.612 | -
4-methyl-trans-pent-2-enoyl-ACPNAD+ oxidoreductase (A-specific) | 4-methyl-trans-pent-2-enoyl-ACP + H+ + NADH → 4-methyl-pentanoyl-ACP + NAD+ | cytosol | - | g.239847.CDS.1532 | -
6mthept2eACP[c][e]:nad[c]P+ oxidoreductase (A-specific) | 6-methyl-trans-hept-2-enoyl-ACP + H+ + NADPH → 6-methyl-heptanoyl-ACP + NADP+ | cytosol | - | g.239847.CDS.1033 | -
6-methyl-heptanoyl-ACPmalonyl-[acyl-carrier-protein] C-acyltransferase (decarboxylating) | 6-methyl-heptanoyl-ACP + H+ + Malonyl-[acyl-carrier protein] → 8-methyl-3-oxo-nonanoyl-ACP + acyl carrier protein + CO2 | cytosol | - | g.239847.CDS.1264 and g.239847.CDS.1548 | -
8-methyl-3-oxo-nonanoyl-ACPNADP+ oxidoreductase | 8-methyl-3-oxo-nonanoyl-ACP + H+ + NADPH ⇌ 8-methyl-3-hydroxy-nonanoyl-ACP + NADP+ | cytosol | - | g.239847.CDS.551 or g.239847.CDS.612 or g.239847.CDS.183 or g.239847.CDS.1696 or g.239847.CDS.2902 or g.239847.CDS.1245 or g.239847.CDS.2479 or g.239847.CDS.1265 or g.239847.CDS.1746 or g.239847.CDS.3553 or g.239847.CDS.1155 or g.239847.CDS.1347 | -
6-methyl-trans-hept-2-enoyl-ACPNAD+ oxidoreductase (A-specific) | 6-methyl-trans-hept-2-enoyl-ACP + H+ + NADH → 6-methyl-heptanoyl-ACP + NAD+ | cytosol | - | g.239847.CDS.1532 | -
8mtnon2eACP[c][e]:nad[c]P+ oxidoreductase (A-specific) | 8-methyl-trans-non-2-enoyl-ACP + H+ + NADPH → 8-methyl-nonanoyl-ACP + NADP+ | cytosol | - | g.239847.CDS.1033 | -
8-methyl-nonanoyl-ACPmalonyl-[acyl-carrier-protein] C-acyltransferase (decarboxylating) | 8-methyl-nonanoyl-ACP + H+ + Malonyl-[acyl-carrier protein] → 10-methyl-3-oxo-undecanoyl-ACP + acyl carrier protein + CO2 | cytosol | - | g.239847.CDS.1548 and g.239847.CDS.1264 | -
10-methyl-3-oxo-undecanoyl-ACPNADP+ oxidoreductase | 10-methyl-3-oxo-undecanoyl-ACP + H+ + NADPH ⇌ 10-methyl-3-hydroxy-undecanoyl-ACP + NADP+ | cytosol | - | g.239847.CDS.1155 or g.239847.CDS.1347 or g.239847.CDS.3553 or g.239847.CDS.1265 or g.239847.CDS.2479 or g.239847.CDS.1746 or g.239847.CDS.1245 or g.239847.CDS.2902 or g.239847.CDS.1696 or g.239847.CDS.551 or g.239847.CDS.183 or g.239847.CDS.612 | -
8-methyl-trans-non-2-enoyl-ACPNAD+ oxidoreductase (A-specific) | 8-methyl-trans-non-2-enoyl-ACP + H+ + NADH → 8-methyl-nonanoyl-ACP + NAD+ | cytosol | - | g.239847.CDS.1532 | -
3-hydroxyacyl-CoA dehydratase (3-hydroxyisobutyryl-CoA) | 2-Methylprop-2-enoyl-CoA + H2O → (S)-3-Hydroxyisobutyryl-CoA | cytosol | 4.2.1.17 | g.239847.CDS.3468 or g.239847.CDS.2681 or g.239847.CDS.3180 or g.239847.CDS.2804 | -
2-Methylprop-2-enoyl-CoA (2-Methylbut-2-enoyl-CoA) | 2-methylcrotonoyl-CoA(4-) + H2O ⇌ (2S,3S)-3-hydroxy-2-methylbutanoyl-CoA(4-) | cytosol | - | (g.239847.CDS.3468 or g.239847.CDS.2681 or g.239847.CDS.2804 or g.239847.CDS.3180) or g.239847.CDS.2755 | -
3-hydroxyacyl-CoA dehydrogenase (2-Methylacetoacetyl-CoA) | (2S,3S)-3-hydroxy-2-methylbutanoyl-CoA(4-) + NAD+ ⇌ 2-methylacetoacetyl-CoA(4-) + H+ + NADH | cytosol | 1.1.1.178, 1.1.1.35 | ((g.239847.CDS.242 or g.239847.CDS.2755 or g.239847.CDS.2040) and g.239847.CDS.2755) or (g.239847.CDS.242 or g.239847.CDS.2755 or g.239847.CDS.2040) | -
fatty-acid--CoA ligase (tetradecanoate) | ATP + CoA + tetradecanoate (n-C14:0) ⇌ AMP + Diphosphate + Tetradecanoyl-CoA (n-C14:0CoA) | cytosol | - | g.239847.CDS.1758 or g.239847.CDS.2143 or g.239847.CDS.3353 or g.239847.CDS.1992 or g.239847.CDS.1100 or g.239847.CDS.1113 | -
fatty-acid--CoA ligase (hexadecanoate) | ATP + CoA + Hexadecanoate (n-C16:0) ⇌ AMP + Palmitoyl-CoA (n-C16:0CoA) + Diphosphate | cytosol | 6.2.1.3 | (g.239847.CDS.1100 or g.239847.CDS.1113 or g.239847.CDS.1992 or g.239847.CDS.3353 or g.239847.CDS.1758 or g.239847.CDS.2143) or g.239847.CDS.3353 | -
Fatty-Acid- Coenzyme A Ligase (Hexadecenoate) | ATP + CoA + Hexadecenoate (n-C16:1) ⇌ AMP + Hexadecenoyl-CoA (n-C16:1CoA) + Diphosphate | cytosol | - | g.239847.CDS.1113 or g.239847.CDS.1100 or g.239847.CDS.1992 or g.239847.CDS.2143 or g.239847.CDS.1758 or g.239847.CDS.3353 | -
fatty-acid--CoA ligase (octadecanoate) | ATP + CoA + octadecanoate (n-C18:0) ⇌ AMP + Diphosphate + Stearoyl-CoA (n-C18:0CoA) | cytosol | 6.2.1.3 | g.239847.CDS.1100 or g.239847.CDS.1113 or g.239847.CDS.1992 or g.239847.CDS.3353 or g.239847.CDS.2143 or g.239847.CDS.1758 | -
fatty-acid--CoA ligase (octadecenoate) | ATP + CoA + octadecenoate (n-C18:1) ⇌ AMP + Octadecenoyl-CoA (n-C18:1CoA) + Diphosphate | cytosol | - | g.239847.CDS.1992 or g.239847.CDS.1100 or g.239847.CDS.1113 or g.239847.CDS.3353 or g.239847.CDS.1758 or g.239847.CDS.2143 | -
fatty-acid--CoA ligase (ANTEISO15) | ATP + CoA + Fatty acid (Anteiso-C15:0) ⇌ fa4coa,Anteiso-C15:0 CoA Anteisopentadecanoyl-CoA + AMP + Diphosphate | cytosol | - | g.239847.CDS.2143 or g.239847.CDS.1758 or g.239847.CDS.3353 or g.239847.CDS.1100 or g.239847.CDS.1113 or g.239847.CDS.1992 | -
fatty-acid--CoA ligase (ANTEISO17) | ATP + CoA + Fatty acid (Anteiso-C17:0) ⇌ fa12coa,Anteiso-C17:0 CoA Anteisoheptadecanoyl-CoA + AMP + Diphosphate | cytosol | - | g.239847.CDS.1758 or g.239847.CDS.2143 or g.239847.CDS.3353 or g.239847.CDS.1992 or g.239847.CDS.1100 or g.239847.CDS.1113 | -
fatty-acid--CoA ligase (ISO14) | ATP + CoA + Fatty acid (Iso-C14:0) ⇌ AMP + fa1coa,Iso-C14:0 CoA Isotetradecanoyl-CoA + Diphosphate | cytosol | - | g.239847.CDS.1758 or g.239847.CDS.2143 or g.239847.CDS.3353 or g.239847.CDS.1992 or g.239847.CDS.1113 or g.239847.CDS.1100 | -
fatty-acid--CoA ligase (ISO15) | ATP + CoA + Fatty acid (Iso-C15:0) ⇌ AMP + fa3coa,Iso-C15:0 CoA Isopentadecanoyl-CoA + Diphosphate | cytosol | - | g.239847.CDS.1100 or g.239847.CDS.1113 or g.239847.CDS.1992 or g.239847.CDS.3353 or g.239847.CDS.2143 or g.239847.CDS.1758 | -
fatty-acid--CoA ligase (ISO16) | ATP + CoA + Fatty acid (iso-C16:0) ⇌ AMP + fa6coa,Iso-C16:0 CoA Isohexadecanoyl-CoA + Diphosphate | cytosol | - | g.239847.CDS.1992 or g.239847.CDS.1113 or g.239847.CDS.1100 or g.239847.CDS.1758 or g.239847.CDS.2143 or g.239847.CDS.3353 | -
fatty-acid--CoA ligase (ISO17) | ATP + CoA + Fatty acid (Iso-C17:0) ⇌ AMP + fa11coa, Iso-C17:0 CoA Isoheptadecanoyl-CoA + Diphosphate | cytosol | - | g.239847.CDS.2143 or g.239847.CDS.1758 or g.239847.CDS.3353 or g.239847.CDS.1992 or g.239847.CDS.1113 or g.239847.CDS.1100 | -
3-hydroxyacyl-CoA dehydrogenase (acetoacetyl-CoA) | Acetoacetyl-CoA + H+ + NADH ⇌ (S)-3-hydroxybutanoyl-CoA(4-) + NAD+ | cytosol | 1.1.1.35 | ((g.239847.CDS.242 or g.239847.CDS.2040 or g.239847.CDS.2755) and g.239847.CDS.2755) or (g.239847.CDS.2040 or g.239847.CDS.2755 or g.239847.CDS.242) | -
3-hydroxyacyl-CoA dehydratase (3-hydroxybutanoyl-CoA) | (S)-3-hydroxybutanoyl-CoA(4-) ⇌ crotonoyl-CoA(4-) + H2O | cytosol | 4.2.1.150, 4.2.1.17, 4.2.1.55 | g.239847.CDS.3468 or g.239847.CDS.2681 or g.239847.CDS.2804 or g.239847.CDS.3180 | -
3-hydroxyacyl-CoA dehydrogenase (3-oxohexanoyl-CoA) | 3-Oxohexanoyl-CoA + H+ + NADH ⇌ (S)-3-Hydroxyhexanoyl-CoA + NAD+ | cytosol | 1.1.1.211, 1.1.1.35 | ((g.239847.CDS.242 or g.239847.CDS.2755 or g.239847.CDS.2040) and g.239847.CDS.2755) or (g.239847.CDS.242 or g.239847.CDS.2040 or g.239847.CDS.2755) | -
3-hydroxyacyl-CoA dehydrogenase (3-oxooctanoyl-CoA) | 3-Oxooctanoyl-CoA + H+ + NADH ⇌ (S)-3-Hydroxyoctanoyl-CoA + NAD+ | cytosol | 1.1.1.211, 1.1.1.35 | ((g.239847.CDS.2755 or g.239847.CDS.2040 or g.239847.CDS.242) and g.239847.CDS.2755) or (g.239847.CDS.242 or g.239847.CDS.2040 or g.239847.CDS.2755) | -
3-hydroxyacyl-CoA dehydratase (3-hydroxyoctanoyl-CoA) | (S)-3-Hydroxyoctanoyl-CoA ⇌ H2O + trans-Oct-2-enoyl-CoA | cytosol | 4.2.1.17, 4.2.1.74 | g.239847.CDS.3468 or g.239847.CDS.2681 or g.239847.CDS.2804 or g.239847.CDS.3180 | -
3-hydroxyacyl-CoA dehydrogenase (3-oxodecanoyl-CoA) | 3-Oxodecanoyl-CoA + H+ + NADH ⇌ (S)-3-Hydroxydecanoyl-CoA + NAD+ | cytosol | 1.1.1.211, 1.1.1.35 | (g.239847.CDS.2755 and (g.239847.CDS.242 or g.239847.CDS.2040 or g.239847.CDS.2755)) or (g.239847.CDS.2040 or g.239847.CDS.2755 or g.239847.CDS.242) | -
3-hydroxyacyl-CoA dehydratase (3-hydroxydecanoyl-CoA) | (S)-3-Hydroxydecanoyl-CoA ⇌ trans-Dec-2-enoyl-CoA + H2O | cytosol | 4.2.1.17, 4.2.1.74 | g.239847.CDS.3468 or g.239847.CDS.2681 or g.239847.CDS.2804 or g.239847.CDS.3180 | -
3-hydroxyacyl-CoA dehydrogenase (3-oxododecanoyl-CoA) | 3-Oxododecanoyl-CoA + H+ + NADH ⇌ (S)-3-Hydroxydodecanoyl-CoA + NAD+ | cytosol | 1.1.1.211, 1.1.1.35 | ((g.239847.CDS.242 or g.239847.CDS.2755 or g.239847.CDS.2040) and g.239847.CDS.2755) or (g.239847.CDS.242 or g.239847.CDS.2755 or g.239847.CDS.2040) | -
3-hydroxyacyl-CoA dehydratase (3-hydroxydodecanoyl-CoA) | (S)-3-Hydroxydodecanoyl-CoA ⇌ trans-Dodec-2-enoyl-CoA + H2O | cytosol | 4.2.1.17, 4.2.1.74 | g.239847.CDS.3468 or g.239847.CDS.2681 or g.239847.CDS.3180 or g.239847.CDS.2804 | -
3-hydroxyacyl-CoA dehydrogenase (3-oxotetradecanoyl-CoA) | 3-Oxotetradecanoyl-CoA + H+ + NADH ⇌ (S)-3-Hydroxytetradecanoyl-CoA + NAD+ | cytosol | 1.1.1.211, 1.1.1.35 | (g.239847.CDS.2755 and (g.239847.CDS.2040 or g.239847.CDS.2755 or g.239847.CDS.242)) or (g.239847.CDS.2040 or g.239847.CDS.2755 or g.239847.CDS.242) | -
3-hydroxyacyl-CoA dehydratase (3-hydroxytetradecanoyl-CoA) | (S)-3-Hydroxytetradecanoyl-CoA ⇌ H2O + trans-Tetradec-2-enoyl-CoA | cytosol | 4.2.1.17, 4.2.1.74 | g.239847.CDS.2804 or g.239847.CDS.3180 or g.239847.CDS.3468 or g.239847.CDS.2681 | -
3-hydroxyacyl-CoA dehydrogenase (3-oxohexadecanoyl-CoA) | 3-oxopalmitoyl-CoA(4-) + H+ + NADH ⇌ (S)-3-Hydroxyhexadecanoyl-CoA + NAD+ | cytosol | 1.1.1.211, 1.1.1.35 | (g.239847.CDS.2755 and (g.239847.CDS.2755 or g.239847.CDS.2040 or g.239847.CDS.242)) or (g.239847.CDS.2755 or g.239847.CDS.2040 or g.239847.CDS.242) | -
3-hydroxyacyl-CoA dehydratase (3-hydroxyhexadecanoyl-CoA) | (S)-3-Hydroxyhexadecanoyl-CoA ⇌ H2O + trans-Hexadec-2-enoyl-CoA | cytosol | 4.2.1.17, 4.2.1.74 | g.239847.CDS.2804 or g.239847.CDS.3180 or g.239847.CDS.3468 or g.239847.CDS.2681 | -
3-hydroxyadipyl-CoA dehydrogenase (NADH) | (3S)-3-Hydroxyadipyl-CoA + NAD+ → H+ + NADH + 3-Oxoadipyl-CoA | cytosol | 1.1.1.157, 1.1.1.35 | (g.239847.CDS.2755 and (g.239847.CDS.2040 or g.239847.CDS.2755 or g.239847.CDS.242)) or (g.239847.CDS.242 or g.239847.CDS.2040 or g.239847.CDS.2755) | -
beta-ketoacyl-ACP synthase | Acetyl-ACP + H+ + Malonyl-[acyl-carrier protein] → acyl carrier protein + Acetoacetyl-ACP + CO2 | cytosol | 2.3.1.-, 2.3.1.179, 2.3.1.180 | g.239847.CDS.1548 and g.239847.CDS.1264 | -
3-oxoacyl-[acyl-carrier-protein] reductase (n-C4:0) | Acetoacetyl-ACP + H+ + NADPH ⇌ (3R)-3-Hydroxyacyl-[acyl-carrier protein] + NADP+ | cytosol | 1.1.1.100 | g.239847.CDS.1696 or g.239847.CDS.183 or g.239847.CDS.551 or g.239847.CDS.612 or g.239847.CDS.2902 or g.239847.CDS.2479 or g.239847.CDS.1265 or g.239847.CDS.1746 or g.239847.CDS.1245 or g.239847.CDS.1347 or g.239847.CDS.1155 or g.239847.CDS.3553 | -
3-hydroxyacyl-[acyl-carrier-protein] dehydratase (n-C4:0) | (3R)-3-Hydroxyacyl-[acyl-carrier protein] → But-2-enoyl-[acyl-carrier protein] + H2O | cytosol | 4.2.1.58 | - | -
enoyl-[acyl-carrier-protein] reductase (NADH) (n-C4:0) | But-2-enoyl-[acyl-carrier protein] + H+ + NADH → Butyryl-ACP (n-C4:0ACP) + NAD+ | cytosol | 2.3.1.- | g.239847.CDS.1532 | -
3-oxoacyl-[acyl-carrier-protein] synthase (n-C6:0) | Butyryl-ACP (n-C4:0ACP) + H+ + Malonyl-[acyl-carrier protein] → 3-Oxohexanoyl-[acyl-carrier protein] + acyl carrier protein + CO2 | cytosol | 2.3.1.86 | g.239847.CDS.1548 and g.239847.CDS.1264 | -
3-oxoacyl-[acyl-carrier-protein] reductase (n-C6:0) | 3-Oxohexanoyl-[acyl-carrier protein] + H+ + NADPH ⇌ (R)-3-Hydroxyhexanoyl-[acyl-carrier protein] + NADP+ | cytosol | 1.1.1.100, 2.3.1.-, 2.3.1.85 | g.239847.CDS.2902 or g.239847.CDS.1696 or g.239847.CDS.551 or g.239847.CDS.612 or g.239847.CDS.183 or g.239847.CDS.1155 or g.239847.CDS.1347 or g.239847.CDS.3553 or g.239847.CDS.1245 or g.239847.CDS.1746 or g.239847.CDS.1265 or g.239847.CDS.2479 | -
3-hydroxyacyl-[acyl-carrier-protein] dehydratase (n-C6:0) | (R)-3-Hydroxyhexanoyl-[acyl-carrier protein] → H2O + trans-Hex-2-enoyl-[acyl-carrier protein] | cytosol | 2.3.1.-, 2.3.1.85, 2.3.1.86 | - | -
enoyl-[acyl-carrier-protein] reductase (NADH) (n-C6:0) | H+ + NADH + trans-Hex-2-enoyl-[acyl-carrier protein] → Hexanoyl-ACP (n-C6:0ACP) + NAD+ | cytosol | 2.3.1.- | g.239847.CDS.1532 | -
3-oxoacyl-[acyl-carrier-protein] synthase (n-C8:0) | H+ + Hexanoyl-ACP (n-C6:0ACP) + Malonyl-[acyl-carrier protein] → 3-Oxooctanoyl-[acyl-carrier protein] + acyl carrier protein + CO2 | cytosol | 2.3.1.86 | g.239847.CDS.1264 and g.239847.CDS.1548 | -
3-oxoacyl-[acyl-carrier-protein] reductase (n-C8:0) | 3-Oxooctanoyl-[acyl-carrier protein] + H+ + NADPH ⇌ (R)-3-Hydroxyoctanoyl-[acyl-carrier protein] + NADP+ | cytosol | 1.1.1.100, 2.3.1.-, 2.3.1.85 | g.239847.CDS.1155 or g.239847.CDS.1347 or g.239847.CDS.3553 or g.239847.CDS.1245 or g.239847.CDS.2479 or g.239847.CDS.1265 or g.239847.CDS.1746 or g.239847.CDS.2902 or g.239847.CDS.1696 or g.239847.CDS.551 or g.239847.CDS.183 or g.239847.CDS.612 | -
3-hydroxyacyl-[acyl-carrier-protein] dehydratase (n-C8:0) | (R)-3-Hydroxyoctanoyl-[acyl-carrier protein] → H2O + trans-Oct-2-enoyl-[acyl-carrier protein] | cytosol | 2.3.1.-, 2.3.1.85, 2.3.1.86 | - | -
enoyl-[acyl-carrier-protein] reductase (NADH) (n-C8:0) | H+ + NADH + trans-Oct-2-enoyl-[acyl-carrier protein] → NAD+ + Octanoyl-ACP (n-C8:0ACP) | cytosol | 2.3.1.- | g.239847.CDS.1532 | -
3-oxoacyl-[acyl-carrier-protein] synthase (n-C10:0) | H+ + Malonyl-[acyl-carrier protein] + Octanoyl-ACP (n-C8:0ACP) → 3-Oxodecanoyl-[acyl-carrier protein] + acyl carrier protein + CO2 | cytosol | 2.3.1.86 | g.239847.CDS.1548 and g.239847.CDS.1264 | -
3-oxoacyl-[acyl-carrier-protein] reductase (n-C10:0) | 3-Oxodecanoyl-[acyl-carrier protein] + H+ + NADPH ⇌ (R)-3-Hydroxydecanoyl-[acyl-carrier protein] + NADP+ | cytosol | 1.1.1.100, 2.3.1.-, 2.3.1.85 | g.239847.CDS.1245 or g.239847.CDS.2479 or g.239847.CDS.1265 or g.239847.CDS.1746 or g.239847.CDS.1155 or g.239847.CDS.1347 or g.239847.CDS.3553 or g.239847.CDS.1696 or g.239847.CDS.551 or g.239847.CDS.183 or g.239847.CDS.612 or g.239847.CDS.2902 | -
3-hydroxyacyl-[acyl-carrier-protein] dehydratase (n-C10:0) | (R)-3-Hydroxydecanoyl-[acyl-carrier protein] → H2O + trans-Dec-2-enoyl-[acyl-carrier protein] | cytosol | 2.3.1.-, 2.3.1.85, 2.3.1.86 | - | -
enoyl-[acyl-carrier-protein] reductase (NADH) (n-C10:0) | H+ + NADH + trans-Dec-2-enoyl-[acyl-carrier protein] → Decanoyl-ACP (n-C10:0ACP) + NAD+ | cytosol | 2.3.1.- | g.239847.CDS.1532 | -
3-oxoacyl-[acyl-carrier-protein] synthase (n-C12:0) | Decanoyl-ACP (n-C10:0ACP) + H+ + Malonyl-[acyl-carrier protein] → 3-Oxododecanoyl-[acyl-carrier protein] + acyl carrier protein + CO2 | cytosol | 2.3.1.86 | g.239847.CDS.1264 and g.239847.CDS.1548 | -
3-oxoacyl-[acyl-carrier-protein] reductase (n-C12:0) | 3-Oxododecanoyl-[acyl-carrier protein] + H+ + NADPH ⇌ (R)-3-Hydroxydodecanoyl-[acyl-carrier protein] + NADP+ | cytosol | 1.1.1.100, 2.3.1.-, 2.3.1.85 | g.239847.CDS.2479 or g.239847.CDS.1265 or g.239847.CDS.1746 or g.239847.CDS.1245 or g.239847.CDS.3553 or g.239847.CDS.1347 or g.239847.CDS.1155 or g.239847.CDS.551 or g.239847.CDS.183 or g.239847.CDS.612 or g.239847.CDS.1696 or g.239847.CDS.2902 | -
3-hydroxyacyl-[acyl-carrier-protein] dehydratase (n-C12:0) | (R)-3-Hydroxydodecanoyl-[acyl-carrier protein] → H2O + trans-Dodec-2-enoyl-[acyl-carrier protein] | cytosol | 2.3.1.-, 2.3.1.85, 2.3.1.86 | - | -
enoyl-[acyl-carrier-protein] reductase (NADH) (n-C12:0) | H+ + NADH + trans-Dodec-2-enoyl-[acyl-carrier protein] → Dodecanoyl-ACP (n-C12:0ACP) + NAD+ | cytosol | 2.3.1.- | g.239847.CDS.1532 | -
enoyl-[acyl-carrier-protein] reductase (NADPH) (n-C12:0) | H+ + NADPH + trans-Dodec-2-enoyl-[acyl-carrier protein] → Dodecanoyl-ACP (n-C12:0ACP) + NADP+ | cytosol | 2.3.1.86 | g.239847.CDS.1033 | -
enoyl-[acyl-carrier-protein] reductase (NADPH) (n-C10:0) | H+ + NADPH + trans-Dec-2-enoyl-[acyl-carrier protein] → Decanoyl-ACP (n-C10:0ACP) + NADP+ | cytosol | 2.3.1.86 | g.239847.CDS.1033 | -
enoyl-[acyl-carrier-protein] reductase (NADPH) (n-C8:0) | H+ + NADPH + trans-Oct-2-enoyl-[acyl-carrier protein] → NADP+ + Octanoyl-ACP (n-C8:0ACP) | cytosol | 2.3.1.86 | g.239847.CDS.1033 | -
enoyl-[acyl-carrier-protein] reductase (NADPH) (n-C6:0) | H+ + NADPH + trans-Hex-2-enoyl-[acyl-carrier protein] → Hexanoyl-ACP (n-C6:0ACP) + NADP+ | cytosol | 2.3.1.86 | g.239847.CDS.1033 | -
enoyl-[acyl-carrier-protein] reductase (NADPH) (n-C4:0) | But-2-enoyl-[acyl-carrier protein] + H+ + NADPH → Butyryl-ACP (n-C4:0ACP) + NADP+ | cytosol | 2.3.1.86 | g.239847.CDS.1033 | -

Subsystem: Fatty acid synthesis